1196186.3 (emmamglass/PATHGENN): Tryptophan metabolism
Organism: Listeria monocytogenes serotype 1/2a str. 08-7669
4 reactions and 7 genes.
The model file names no subsystems; reactions are grouped by the subsystem or pathway that their identifiers have in BiGG, VMH, KEGG or MetaCyc, so a group may be only a fragment of its pathway.
The model names genes by KEGG entries, such as lmn:LM5578_0257. These are probably homologs, not this organism's own genes.

reaction | equation | compartment | EC | gene rule | PMID
Indole Acetamide Hydrolase | Indole-3-acetamide + H2O => Indoleacetate + NH3 | cytosol | 3.5.1.4 | lmn:LM5578_0257 or lagg:B0E33_10030 or lmn:LM5578_0928 or fbt:D770_25305 | -
Acetyl-CoA:aralkylamine N-acetyltransferase | Serotonin + Acetyl-CoA => N-Acetylserotonin + CoA + H+ | cytosol | 2.3.1.87 | daf:Desaf_0496 | -
Hydorogen-peroxide:hydrogen-peroxide oxidoreductase | 2 3-Hydroxyanthranilate + 4 O2 => 2 O2- + Cinnavalininate + 2 H2O2 + 2 H+ | cytosol | 1.11.1.21, 1.11.1.6 | rsa:RSal33209_0845 or lmn:LM5578_0074 | -
Indole:oxygen 2,3-oxidoreductase (decyclizing) | O2 + indol => 2-Formylaminobenzaldehyde | cytosol | 1.13.11.17 | - | -